Organism: Homo sapiens
Category: Metabolite Pathway / Metabolic

Reactions and transport:
1. NADH + Dihydroxyacetone phosphate + Hydrogen Ion => NAD + Glycerol 3-phosphate; enzyme: Glycerol-3-phosphate dehydrogenase [NAD(+)], cytoplasmic (GPD1)
2. Palmitoleyl-CoA + Glycerol 3-phosphate => Coenzyme A + LPA(16:1(9Z)/0:0); enzyme: Glycerol-3-phosphate acyltransferase 1, mitochondrial (GPAM)
3. Tetracosanoyl-CoA + LPA(16:1(9Z)/0:0) => Coenzyme A + PA(16:1(9Z)/24:0); enzyme: 1-acyl-sn-glycerol-3-phosphate acyltransferase alpha (AGPAT1)
4. Water + PA(16:1(9Z)/24:0) => DG(16:1(9Z)/24:0/0:0) + Phosphate; enzyme: Phosphatidate phosphatase LPIN1 (LPIN1)
5. DG(16:1(9Z)/24:0/0:0) + Oleoyl-CoA => Coenzyme A + TG(16:1(9Z)/24:0/18:1(9Z)); enzyme: Diacylglycerol O-acyltransferase 1 (DGAT1)

Linked pathways:
Glycolysis via Dihydroxyacetone phosphate

Proteins:
Glycerol-3-phosphate acyltransferase 1, mitochondrial (GPAM, Q9HCL2); Glycerol-3-phosphate dehydrogenase [NAD(+)], cytoplasmic (GPD1, P21695); 1-acyl-sn-glycerol-3-phosphate acyltransferase alpha (AGPAT1, Q99943); Diacylglycerol O-acyltransferase 1 (DGAT1, O75907); Phosphatidate phosphatase LPIN1 (LPIN1, Q14693)

Metabolites:
Coenzyme A; DG(16:1(9Z)/24:0/0:0); Dihydroxyacetone phosphate; Glycerol 3-phosphate; Hydrogen Ion; LPA(16:1(9Z)/0:0); NAD; NADH; Oleoyl-CoA; PA(16:1(9Z)/24:0); Palmitoleyl-CoA; Phosphate; TG(16:1(9Z)/24:0/18:1(9Z)); Tetracosanoyl-CoA; Water

Description:
A triglyceride (TG, triacylglycerol, TAG, or triacylglyceride) is an ester derived from glycerol and three fatty acids. Triglycerides are the main constituents of body fat in humans and other animals, as well as vegetable fat. They are also present in the blood to enable the bidirectional transference of adipose fat and blood glucose from the liver, and are a major component of human skin oils. (Wikipedia) De novo biosynthesis of triglycerides is also known as the phosphatidic acid pathway, and it is mainly associated with the liver and adipose tissue. All membrane-localized enzymes are coloured dark green in the image. First, dihydroxyacetone phosphate (or glycerone phosphate) from glycolysis is used by the cytosolic enzyme glycerol-3-phosphate dehydrogenase [NAD(+)] to synthesize sn-glycerol 3-phosphate. Second, the mitochondrial outer membrane enzyme glycerol-3-phosphate acyltransferase esterifies an acyl-group to the sn-1 position of sn-glycerol 3-phosphate to form 1-acyl-sn-glycerol 3-phosphate (lysophosphatidic acid or LPA). The next three steps are localized to the endoplasmic reticulum membrane. The enzyme 1-acyl-sn-glycerol-3-phosphate acyltransferase converts LPA into phosphatidic acid (1,2-diacyl-sn-glycerol 3-phosphate) by esterifying an acyl-group to the sn-2 position of the glycerol backbone. Next, magnesium-dependent phosphatidate phosphatase catalyzes the conversion of phosphatidic acid into diacylglycerol. Last, the enzyme diacylglycerol O-acyltransferase synthesizes triacylglycerol from diacylglycerol and a fatty acyl-CoA.

References:
PMID 18238778, PMID 21873652, PMID 16214399, PMID 8944226, PMID 24549054, PMID 7772607, PMID 14702039, PMID 17974005

Pathway: De Novo Triacylglycerol Biosynthesis TG(16:1(9Z)/24:0/18:1(9Z)) (SMP0021283, PW022158)